One subsystem of Stanieria-Cyanosphaera (paromita98/RECONSTRUCTION-OF-GENOME-SCALE-METABOLIC-MODEL), a genome-scale metabolic model of Stanieria cyanosphaera: 6 reactions and 5 genes.

1. Geranylgeranyl-diphosphate:geranylgeranyl-diphosphate geranylgeranyltransferase, EC 2.5.1.32
   2 Geranylgeranyl diphosphate => PPi + H+ + Prephytoene diphosphate  (cytosol)
   Genes: NC_019748_1_3722590_3721667

2. prephytoene diphosphate:geranylgeranyl-diphosphate geranylgeranyltransferase, EC 2.5.1.32
   Prephytoene diphosphate => PPi + H+ + 15-cis-Phytoene  (cytosol)
   Genes: NC_019748_1_3722590_3721667

3. prephytoene diphosphate:geranylgeranyl-diphosphate geranylgeranyltransferase, EC 2.5.1.32
   Prephytoene diphosphate => PPi + H+ + Phytoene  (cytosol)
   Genes: NC_019748_1_3722590_3721667

4. rxn07342, EC 1.3.5.6
   2 H2 + 7,9,7',9'-Tetra-cis-lycopene => 9,9'-Di-cis-zeta-carotene  (cytosol)
   Genes: NC_019748_1_3724099_3722717 or NC_019748_1_954624_956069

5. 7,9,7',9'-tetracis-lycopene cis-trans-isomerase, EC 5.2.1.13
   7,9,7',9'-Tetra-cis-lycopene <=> Lycopene  (cytosol)
   Genes: NC_019748_1_2403736_2402246 or NC_019748_1_588903_587380

6. 9,9'-dicis-zeta-carotene:quinone oxidoreductase, EC 1.3.5.6
   7,9,7',9'-Tetra-cis-lycopene + 2 Reduced quinone => 9,9'-Di-cis-zeta-carotene + 2 C15602  (cytosol)
   Genes: NC_019748_1_3724099_3722717 or NC_019748_1_954624_956069

Subsystem: trans-lycopene biosynthesis II (oxygenic phototrophs and green sulfur bacteria)